# Cardiolipin Biosynthesis CL(18:1(9Z)/18:4(6Z,9Z,12Z,15Z)/18:2(9Z,12Z)/14:0) (SMP0292456)

Organism: Mus musculus
Category: Metabolite Pathway / Metabolic

## Reactions among these elements
1. Dihydroxyacetone phosphate + NADH => Glycerol 3-phosphate + NAD; catalysed by Glycerol-3-phosphate dehydrogenase [NAD(+)], cytoplasmic (Gpd1)
2. Oleoyl-CoA + Glycerol 3-phosphate => Coenzyme A + LysoPA(18:1(9Z)/0:0); catalysed by Glycerol-3-phosphate acyltransferase (Gpam), glycerol-3-phosphate acyltransferase
3. LysoPA(18:1(9Z)/0:0) + Stearidonoyl-CoA => Coenzyme A + PA(18:1(9Z)/18:4(6Z,9Z,12Z,15Z)); catalysed by 1-Acyl-sn-glycerol-3-phosphate acyltransferase epsilon

## Proteins
Glycerol-3-phosphate dehydrogenase [NAD(+)], cytoplasmic (Gpd1, P13707); Glycerol-3-phosphate dehydrogenase [NAD(+)], cytoplasmic (Gpd1, Q5DTS5); 1-Acyl-sn-glycerol-3-phosphate acyltransferase epsilon (Agpat5, Q9D1E8); 1-acyl-sn-glycerol-3-phosphate acyltransferase epsilon (Agpat5, Q8CGN6); Phosphatidate cytidylyltransferase 2 (Cds2, Q99L43); Phosphatidate cytidylyltransferase 2 (Cds2, Q6NSU1); CDP-diacylglycerol--glycerol-3-phosphate 3-phosphatidyltransferase, mitochondrial (Pgs1, Q8BHF7); CDP-diacylglycerol--glycerol-3-phosphate 3-phosphatidyltransferase, mitochondrial (Pgs1, Q8R4R7); Phosphatidylglycerophosphatase and protein-tyrosine phosphatase 1 (Ptpmt1, Q66GT5); Phosphatidylglycerophosphatase and protein-tyrosine phosphatase 1 (Ptpmt1, Q9D622); Glycerol-3-phosphate acyltransferase; Cardiolipin synthase

## Genes in the diagram
Gpam, Crls1

## Metabolites
Coenzyme A; Cytidine monophosphate; Cytidine triphosphate; Dihydroxyacetone phosphate; Glycerol 3-phosphate; Hydrogen Ion; LysoPA(18:1(9Z)/0:0); NAD; NADH; Oleoyl-CoA; PA(18:1(9Z)/18:4(6Z,9Z,12Z,15Z)); PG(16:0/16:0); Phosphate; Pyrophosphate; Stearidonoyl-CoA; Water

## Description
Cardiolipin (CL) is an important component of the inner mitochondrial membrane where it constitutes about 20% of the total lipid composition. It is essential for the optimal function of numerous enzymes that are involved in mitochondrial energy metabolism (Wikipedia). Cardiolipin biosynthesis occurs mainly in the mitochondria, but there also exists an alternative synthesis route for CDP-diacylglycerol that takes place in the endoplasmic reticulum. This second route may supplement this pathway. All membrane-localized enzymes are coloured dark green in the image. First, dihydroxyacetone phosphate (or glycerone phosphate) from glycolysis is used by the cytosolic enzyme glycerol-3-phosphate dehydrogenase [NAD(+)] to synthesize sn-glycerol 3-phosphate. Second, the mitochondrial outer membrane enzyme glycerol-3-phosphate acyltransferase esterifies an acyl-group to the sn-1 position of sn-glycerol 3-phosphate to form 1-acyl-sn-glycerol 3-phosphate (lysophosphatidic acid or LPA). Third, the enzyme 1-acyl-sn-glycerol-3-phosphate acyltransferase converts LPA into phosphatidic acid (PA or 1,2-diacyl-sn-glycerol 3-phosphate) by esterifying an acyl-group to the sn-2 position of the glycerol backbone. PA is then transferred to the inner mitochondrial membrane to continue cardiolipin synthesis. Fourth, magnesium-dependent phosphatidate cytidylyltransferase catalyzes the conversion of PA into CDP-diacylglycerol. Fifth, CDP-diacylglycerol--glycerol-3-phosphate 3-phosphatidyltransferase synthesizes phosphatidylglycerophosphate (PGP). Sixth, phosphatidylglycerophosphatase and protein-tyrosine phosphatase dephosphorylates PGP to form phosphatidylglycerol (PG). Last, cardiolipin synthase catalyzes the synthesis of cardiolipin by transferring a phosphatidyl group from a second CDP-diacylglycerol to PG. It requires a divalent metal cation cofactor.

## References
PMID 3027100, PMID 3755721, PMID 3015943, PMID 1721057, PMID 16682971, PMID 16141072